One subsystem of filtered-Reactions.tbl (DriesClose/Validation-PaRMMoSaHN), a genome-scale metabolic model of an organism or community that the file does not name: 11 reactions and 7 genes.

1. CTP: 2-C-Methyl-D-erythritol 4-phosphate cytidylyltransferase, EC 2.7.7.60
   CTP + 2-C-methyl-D-erythritol4-phosphate ⇌ PPi + 4--cytidine5-diphospho-2-C-methyl-D-erythritol  (cytosol)
   Genes: OCPOBL_28510

2. ATP:4-(Cytidine 5'-diphospho)-2-C-methyl-D-erythritol 2-phosphotransferase, EC 2.7.1.148
   ATP + 4--cytidine5-diphospho-2-C-methyl-D-erythritol → H+ + ADP + 2-phospho-4--cytidine5-diphospho-2-C-methyl-D-erythritol  (cytosol)
   Genes: OCPOBL_21990

3. 2-Phospho-4-(cytidine 5'-diphospho)-2-C-methyl-D-erythritol CMP-lyase (cyclizing), EC 4.6.1.12
   2-phospho-4--cytidine5-diphospho-2-C-methyl-D-erythritol → CMP + 2-C-methyl-D-erythritol2-4-cyclodiphosphate  (cytosol)
   Genes: OCPOBL_28510

4. (E)-4-hydroxy-3-methylbut-2-en-1-yl-diphosphate:protein-disulfide, EC 1.17.7.1, 1.17.4.3
   2-C-methyl-D-erythritol2-4-cyclodiphosphate + Protein dithiol → H2O + 1-Hydroxy-2-methyl-2-butenyl 4-diphosphate + Protein disulfide  (cytosol)
   Genes: OCPOBL_25685

5. isopentenyl-diphosphate:NAD(P)+ oxidoreductase, EC 1.17.7.4, 1.17.1.2
   H+ + NADPH + 1-Hydroxy-2-methyl-2-butenyl 4-diphosphate → H2O + NADP + Isopentenyldiphosphate  (cytosol)
   Genes: OCPOBL_06190 or OCPOBL_06195

6. dimethyallyl diphosphate:NADP+ oxidoreductase, EC 1.17.7.4, 1.17.1.2
   H+ + NADPH + 1-Hydroxy-2-methyl-2-butenyl 4-diphosphate → H2O + NADP + DMAPP  (cytosol)
   Genes: OCPOBL_06190 or OCPOBL_06195

7. 1-hydroxy-2-methyl-2-(E)-butenyl 4-diphosphate reductase (dmpp), EC 1.17.7.4, 1.17.1.2
   H2O + NAD + DMAPP → H+ + NADH + 1-Hydroxy-2-methyl-2-butenyl 4-diphosphate  (cytosol)
   Genes: OCPOBL_06190 or OCPOBL_06195

8. isopentenyl-diphosphate:NAD+ oxidoreductase, EC 1.17.7.4, 1.17.1.2
   H+ + NADH + 1-Hydroxy-2-methyl-2-butenyl 4-diphosphate → H2O + NAD + Isopentenyldiphosphate  (cytosol)
   Genes: OCPOBL_06190 or OCPOBL_06195

9. (E)-4-hydroxy-3-methylbut-2-enyl-diphosphate synthase, EC 1.17.7.3
   2 H+ + 2-C-methyl-D-erythritol2-4-cyclodiphosphate + 2 Reducedferredoxin → H2O + 1-Hydroxy-2-methyl-2-butenyl 4-diphosphate + 2 Oxidizedferredoxin  (cytosol)
   Genes: OCPOBL_25685

10. 1-Deoxy-D-xylulose-5-phosphate pyruvate-lyase (carboxylating), EC 2.2.1.7, 4.1.3.37
   Pyruvate + H+ + Glyceraldehyde3-phosphate → CO2 + 1-deoxy-D-xylulose5-phosphate  (cytosol)
   Genes: OCPOBL_03605

11. 1-Deoxy-D-xylulose-5-phosphate isomeroreductase, EC 1.1.1.267
   NADP + 2-C-methyl-D-erythritol4-phosphate ⇌ H+ + NADPH + 1-deoxy-D-xylulose5-phosphate  (cytosol)
   Genes: OCPOBL_04505

Genes: OCPOBL_28510, OCPOBL_21990, OCPOBL_03605, OCPOBL_04505, OCPOBL_06190, OCPOBL_06195, OCPOBL_25685

Subsystem: methylerythritol phosphate pathway II